AGORA2 Enterococcus faecalis B3126: Glutathione metabolism
Organism: Enterococcus faecalis B3126
4 reactions and 4 genes.

reaction | equation | compartment | EC | gene rule | PMID
Alanyl Aminopeptidase (Cys-Gly) | L-cysteinylglycine + H2O => L-cysteine + Glycine | cytosol | 3.4.11.1, 3.4.11.2, 3.4.11.23, 3.4.13.-, 3.4.13.18 | SAU_RS15075 or SAU_RS09115 | -
Gamma-Glutamylcysteine Synthetase | ATP + L-cysteine + L-glutamate => ADP + gamma-L-Glutamyl-L-cysteine + H+ + phosphate | cytosol | 6.3.2.2 | SAU_RS18615 | -
Glutathione Synthetase | ATP + gamma-L-Glutamyl-L-cysteine + Glycine => ADP + Reduced glutathione + H+ + phosphate | cytosol | 6.3.2.3 | SAU_RS18615 | -
glutathione disulfide reductase | 2 Reduced glutathione + NADP+ <=> Oxidized glutathione + H+ + NADPH | cytosol | 1.8.1.7 | SAU_RS19425 | -

Genes: SAU_RS15075, SAU_RS09115, SAU_RS18615, SAU_RS19425